One subsystem of AGORA 1.03 Rhodococcus erythropolis PR4, a genome-scale metabolic model of Rhodococcus erythropolis PR4: 14 reactions and 15 genes.

- cytosine + H2O + H+ → Ammonium + uracil in the cytosol. Cytosine Deaminase (EC 3.5.4.1), encoded by g.461.peg.5574.
- 5,6-dihydrouracil + H2O → N-carbamoyl-beta-alaninate + H+ in the cytosol. Dihydropyrimidinase (5, 6-Dihydrouracil) (EC 3.5.2.2), encoded by g.461.peg.676 or g.461.peg.5413 or g.461.peg.86 or g.461.peg.5405 or g.461.peg.4853 or g.461.peg.183 or g.461.peg.5561.
- 5,6-dihydrothymine + H2O → 3-Ureidoisobutyrate + H+ in the cytosol. Dihydropyrimidinase (Dihydrothymine) (EC 3.5.2.2), encoded by g.461.peg.86 or g.461.peg.5405 or g.461.peg.676 or g.461.peg.5413 or g.461.peg.5561 or g.461.peg.183 or g.461.peg.4853.
- dUTP + H2O → dUMP + H+ + Diphosphate in the cytosol. DUTP Diphosphatase (EC 3.6.1.-, 3.6.1.23, 3.6.1.9), encoded by g.461.peg.2261 or g.461.peg.3005.
- dUMP + H2O → Deoxyuridine + phosphate in the cytosol. 5-Nucleotidase (dUMP) (EC 3.1.3.5, 3.1.3.89), encoded by g.461.peg.6232.
- 5-Methylcytosine + H2O + H+ → Ammonium + Thymine in the cytosol. 5-Methylcytosine aminohydrolase, encoded by g.461.peg.5574.
- phosphate + Thymidine ⇌ 2-Deoxy-D-ribose 1-phosphate + Thymine in the cytosol. Thymidine Phosphorylase (EC 2.4.2.2, 2.4.2.4), encoded by g.461.peg.1351.
- dCMP + H2O → Deoxycytidine + phosphate in the cytosol. 5-Nucleotidase (dCMP) (EC 3.1.3.5, 3.1.3.89), encoded by g.461.peg.6232.
- Deoxycytidine + H2O + H+ → Deoxyuridine + Ammonium in the cytosol. Deoxycytidine Deaminase (EC 3.5.4.5), encoded by g.461.peg.1624 or g.461.peg.3175.
- CMP + H2O → Cytidine + phosphate in the cytosol. 5-Nucleotidase (CMP) (EC 3.1.3.5, 3.1.3.91), encoded by g.461.peg.6232.
- Cytidine + H2O + H+ → Ammonium + Uridine in the cytosol. Cytidine Deaminase (EC 3.5.4.5), encoded by g.461.peg.3175 or g.461.peg.1624.
- dTMP + H2O → phosphate + Thymidine in the cytosol. 5-Nucleotidase (dTMP) (EC 3.1.3.35, 3.1.3.5, 3.1.3.89), encoded by g.461.peg.6232.
- H2O + P1,P4-Bis(5-uridyl) tetraphosphate; UppppU ⇌ 2 H+ + UMP + UTP in the cytosol. P1,P4-Bis(5-nucleosyl)-tetraphosphate nucleotidohydrolase, encoded by g.461.peg.900.
- H2O + UMP → phosphate + Uridine in the cytosol. 5-Nucleotidase (UMP) (EC 3.1.3.5), encoded by g.461.peg.6232.

Genes: g.461.peg.5574, g.461.peg.3175, g.461.peg.1624, g.461.peg.676, g.461.peg.5413, g.461.peg.86, g.461.peg.5405, g.461.peg.4853, g.461.peg.183, g.461.peg.5561, g.461.peg.2261, g.461.peg.3005, g.461.peg.6232, g.461.peg.1351, g.461.peg.900

Subsystem: Pyrimidine catabolism